Cardiolipin Biosynthesis CL(11:0/i-12:0/18:2(9Z,11Z)/i-24:0) (SMP0186791)

Organism: Homo sapiens
Category: Metabolite Pathway / Metabolic

Description:
Cardiolipin (CL) is an important component of the inner mitochondrial membrane where it constitutes about 20% of the total lipid composition. It is essential for the optimal function of numerous enzymes that are involved in mitochondrial energy metabolism (Wikipedia). Cardiolipin biosynthesis occurs mainly in the mitochondria, but there also exists an alternative synthesis route for CDP-diacylglycerol that takes place in the endoplasmic reticulum. This second route may supplement this pathway. All membrane-localized enzymes are coloured dark green in the image. First, dihydroxyacetone phosphate (or glycerone phosphate) from glycolysis is used by the cytosolic enzyme glycerol-3-phosphate dehydrogenase [NAD(+)] to synthesize sn-glycerol 3-phosphate. Second, the mitochondrial outer membrane enzyme glycerol-3-phosphate acyltransferase esterifies an acyl-group to the sn-1 position of sn-glycerol 3-phosphate to form 1-acyl-sn-glycerol 3-phosphate (lysophosphatidic acid or LPA). Third, the enzyme 1-acyl-sn-glycerol-3-phosphate acyltransferase converts LPA into phosphatidic acid (PA or 1,2-diacyl-sn-glycerol 3-phosphate) by esterifying an acyl-group to the sn-2 position of the glycerol backbone. PA is then transferred to the inner mitochondrial membrane to continue cardiolipin synthesis. Fourth, magnesium-dependent phosphatidate cytidylyltransferase catalyzes the conversion of PA into CDP-diacylglycerol. Fifth, CDP-diacylglycerol--glycerol-3-phosphate 3-phosphatidyltransferase synthesizes phosphatidylglycerophosphate (PGP). Sixth, phosphatidylglycerophosphatase and protein-tyrosine phosphatase dephosphorylates PGP to form phosphatidylglycerol (PG). Last, cardiolipin synthase catalyzes the synthesis of cardiolipin by transferring a phosphatidyl group from a second CDP-diacylglycerol to PG. It requires a divalent metal cation cofactor.

Reactions among these elements:
1. Dihydroxyacetone phosphate + NADH => Glycerol 3-phosphate + NAD; catalyst: Glycerol-3-phosphate dehydrogenase [NAD(+)], cytoplasmic (GPD1)

Proteins:
Glycerol-3-phosphate dehydrogenase [NAD(+)], cytoplasmic (GPD1, P21695); 1-Acyl-sn-glycerol-3-phosphate acyltransferase epsilon (AGPAT5, Q9NUQ2); Phosphatidate cytidylyltransferase 2 (CDS2, O95674); CDP-diacylglycerol--glycerol-3-phosphate 3-phosphatidyltransferase, mitochondrial (PGS1, Q32NB8); Phosphatidylglycerophosphatase and protein-tyrosine phosphatase 1 (PTPMT1, Q8WUK0); Cardiolipin synthase (CRLS1, Q9UJA2); Glycerol-3-phosphate acyltransferase

Genes in the diagram:
GPAM

Metabolites:
CDP-DG(18:2(9Z,11Z)/i-24:0); Coenzyme A; Cytidine monophosphate; Cytidine triphosphate; Dihydroxyacetone phosphate; Glycerol 3-phosphate; Hydrogen Ion; Isododecanoyl-CoA; NAD; NADH; PG(16:0/16:0); Phosphate; Pyrophosphate; Undecanoyl-CoA; Water

References:
PMID 16678169, PMID 21173190, PMID 22409430, PMID 16460752, PMID 24549054, PMID 7772607, PMID 14702039, PMID 17974005